Phenylalanine, tyrosine and tryptophan biosynthesis in Lacticaseibacillus paracasei NRIC 0644
Subsystem of Lactobacillus paracasei NRIC 0644 (Tjmoutinho/Lactobacillus), a genome-scale metabolic model of Lacticaseibacillus paracasei NRIC 0644. It holds 7 reactions and 10 genes.
The model file names no subsystems; reactions are grouped by the subsystem or pathway that their identifiers have in BiGG, VMH, KEGG or MetaCyc, so a group may be only a fragment of its pathway.

- NADP + Shikimate <-> NADPH + H+ + 3-Dehydroshikimate in the cytosol. Shikimate:NADP+ 3-oxidoreductase (EC 1.1.1.25, 1.1.1.282), encoded by 1435038_._3_._peg_._1127 or 1435038_._3_._peg_._1129 or 1435038_._3_._peg_._1486.
- Oxaloacetate + Pretyrosine <-> L-Aspartate + Prephenate in the cytosol. L-arogenate:2-oxoglutarate aminotransferase (EC 2.6.1.57, 2.6.1.78), encoded by 1435038_._3_._peg_._2116 or 1435038_._3_._peg_._3637.
- Anthranilate + PRPP -> PPi + H+ + N-5-phosphoribosyl-anthranilate in the cytosol. N-(5-Phospho-D-ribosyl)anthranilate:pyrophosphate phosphoribosyl-transferase (EC 2.4.2.18), encoded by 1435038_._3_._peg_._2340.
- N-5-phosphoribosyl-anthranilate <-> 1-(2-carboxyphenylamino)-1-deoxyribulose 5-phosphate in the cytosol. N-(5-Phospho-beta-D-ribosyl)anthranilate ketol-isomerase (EC 5.3.1.24), encoded by 1435038_._3_._peg_._2338.
- H+ + 1-(2-carboxyphenylamino)-1-deoxyribulose 5-phosphate -> H2O + CO2 + Indoleglycerol phosphate in the cytosol. 1-(2-Carboxyphenylamino)-1-deoxy-D-ribulose-5-phosphate carboxy-lyase(cyclizing) (EC 4.1.1.48), encoded by 1435038_._3_._peg_._2339.
- Indoleglycerol phosphate <-> Glyceraldehyde3-phosphate + indol in the cytosol. (1S,2R)-1-C-(indol-3-yl)glycerol 3-phosphate D-glyceraldehyde-3-phosphate-lyase (EC 4.1.2.8, 4.2.1.20), encoded by 1435038_._3_._peg_._2336 and 1435038_._3_._peg_._2337.
- L-Serine + indol -> H2O + L-Tryptophan in the cytosol. L-serine hydro-lyase (adding indole; L-tryptophan-forming) (EC 4.2.1.122, 4.2.1.20), encoded by 1435038_._3_._peg_._2336 and 1435038_._3_._peg_._2337.